Transport in Zea mays (part 2 of 9)
Subsystem of v1 (niazchebuet/mazie_CH), a genome-scale metabolic model of Zea mays. It holds 1419 reactions and 258 genes.
The model file names no subsystems; reactions are grouped by the subsystem or pathway that their identifiers have in BiGG, VMH, KEGG or MetaCyc, so a group may be only a fragment of its pathway.

- H2O [ Mesophyll vacuole] + Ca+2 [ Mesophyll vacuole] + ATP [ Mesophyll vacuole] => Ca+2 [ Mesophyll cytosol] + Orthophosphate [ Mesophyll vacuole] + ADP [ Mesophyll vacuole]. MR00096[w], encoded by LOC103640660 [GRMZM2G104730] or LOC103642035 [GRMZM2G391042] or LOC103640660 [GRMZM2G104730] or LOC103639290 [GRMZM2G162426] or LOC103640660 [GRMZM2G104730] or LOC103635958 [cap1] or LOC103640660 [GRMZM2G104730] or GRMZM2G028812 or LOC103640660 [GRMZM2G104730] or LOC103632953 [GRMZM2G340139] or LOC103640660 [GRMZM2G104730] or LOC103632990 [GRMZM2G330422] or LOC103640660 [GRMZM2G104730] or LOC103630548 [GRMZM2G305159] or LOC103640660 [GRMZM2G104730] or LOC103626217 [GRMZM2G144420] or LOC103640660 [GRMZM2G104730] or LOC103626686 [GRMZM5G893864] or LOC103640660 [GRMZM2G104730] or LOC103626686 [GRMZM5G892495] or LOC103640660 [GRMZM2G104730] or LOC103626686 [GRMZM2G115280] or LOC103640660 [GRMZM2G104730] or LOC103654328 [GRMZM2G357620] or LOC103640660 [GRMZM2G104730] or LOC103654477 [GRMZM2G317270] or LOC103640660 [GRMZM2G104730] or LOC103650775 [GRMZM2G476000] or LOC103640660 [GRMZM2G104730] or GRMZM2G327999 or LOC103640660 [GRMZM2G104730] or LOC103645972 [GRMZM2G140328] or LOC103640660 [GRMZM2G104730] or LOC100383926 [GRMZM2G006977] or LOC103640660 [GRMZM2G104730] or LOC100192002 [GRMZM2G428096] or LOC103640660 [GRMZM2G104730] or LOC103640509 [GRMZM5G878058] or LOC103640660 [GRMZM2G104730] or LOC103641566 [GRMZM2G118919] or LOC103640660 [GRMZM2G104730] or LOC100383276 [GRMZM2G132712] or LOC103640660 [GRMZM2G104730] or LOC100381420 [GRMZM2G352695] or LOC103640660 [GRMZM2G104730] or AC233878.1_FGP004 or LOC103642035 [GRMZM2G391042] or LOC103639290 [GRMZM2G162426] or LOC103642035 [GRMZM2G391042] or LOC103635958 [cap1] or LOC103642035 [GRMZM2G391042] or GRMZM2G028812 or LOC103642035 [GRMZM2G391042] or LOC103632953 [GRMZM2G340139] or LOC103642035 [GRMZM2G391042] or LOC103632990 [GRMZM2G330422] or LOC103642035 [GRMZM2G391042] or LOC103630548 [GRMZM2G305159] or LOC103642035 [GRMZM2G391042] or LOC103626217 [GRMZM2G144420] or LOC103642035 [GRMZM2G391042] or LOC103626686 [GRMZM5G893864] or LOC103642035 [GRMZM2G391042] or LOC103626686 [GRMZM5G892495] or LOC103642035 [GRMZM2G391042] or LOC103626686 [GRMZM2G115280] or LOC103642035 [GRMZM2G391042] or LOC103654328 [GRMZM2G357620] or LOC103642035 [GRMZM2G391042] or LOC103654477 [GRMZM2G317270] or LOC103642035 [GRMZM2G391042] or LOC103650775 [GRMZM2G476000] or LOC103642035 [GRMZM2G391042] or GRMZM2G327999 or LOC103642035 [GRMZM2G391042] or LOC103645972 [GRMZM2G140328] or LOC103642035 [GRMZM2G391042] or LOC100383926 [GRMZM2G006977] or LOC103642035 [GRMZM2G391042] or LOC100192002 [GRMZM2G428096] or LOC103642035 [GRMZM2G391042] or LOC103640509 [GRMZM5G878058] or LOC103642035 [GRMZM2G391042] or LOC103641566 [GRMZM2G118919] or LOC103642035 [GRMZM2G391042] or LOC100383276 [GRMZM2G132712] or LOC103642035 [GRMZM2G391042] or LOC100381420 [GRMZM2G352695] or LOC103642035 [GRMZM2G391042] or AC233878.1_FGP004 or LOC103639290 [GRMZM2G162426] or LOC103635958 [cap1] or LOC103639290 [GRMZM2G162426] or GRMZM2G028812 or LOC103639290 [GRMZM2G162426] or LOC103632953 [GRMZM2G340139] or LOC103639290 [GRMZM2G162426] or LOC103632990 [GRMZM2G330422] or LOC103639290 [GRMZM2G162426] or LOC103630548 [GRMZM2G305159] or LOC103639290 [GRMZM2G162426] or LOC103626217 [GRMZM2G144420] or LOC103639290 [GRMZM2G162426] or LOC103626686 [GRMZM5G893864] or LOC103639290 [GRMZM2G162426] or LOC103626686 [GRMZM5G892495] or LOC103639290 [GRMZM2G162426] or LOC103626686 [GRMZM2G115280] or LOC103639290 [GRMZM2G162426] or LOC103654328 [GRMZM2G357620] or LOC103639290 [GRMZM2G162426] or LOC103654477 [GRMZM2G317270] or LOC103639290 [GRMZM2G162426] or LOC103650775 [GRMZM2G476000] or LOC103639290 [GRMZM2G162426] or GRMZM2G327999 or LOC103639290 [GRMZM2G162426] or LOC103645972 [GRMZM2G140328] or LOC103639290 [GRMZM2G162426] or LOC100383926 [GRMZM2G006977] or LOC103639290 [GRMZM2G162426] or LOC100192002 [GRMZM2G428096] or LOC103639290 [GRMZM2G162426] or LOC103640509 [GRMZM5G878058] or LOC103639290 [GRMZM2G162426] or LOC103641566 [GRMZM2G118919] or LOC103639290 [GRMZM2G162426] or LOC100383276 [GRMZM2G132712] or LOC103639290 [GRMZM2G162426] or LOC100381420 [GRMZM2G352695] or LOC103639290 [GRMZM2G162426] or AC233878.1_FGP004 or LOC103635958 [cap1] or GRMZM2G028812 or LOC103635958 [cap1] or LOC103632953 [GRMZM2G340139] or LOC103635958 [cap1] or LOC103632990 [GRMZM2G330422] or LOC103635958 [cap1] or LOC103630548 [GRMZM2G305159] or LOC103635958 [cap1] or LOC103626217 [GRMZM2G144420] or LOC103635958 [cap1] or LOC103626686 [GRMZM5G893864] or LOC103635958 [cap1] or LOC103626686 [GRMZM5G892495] or LOC103635958 [cap1] or LOC103626686 [GRMZM2G115280] or LOC103635958 [cap1] or LOC103654328 [GRMZM2G357620] or LOC103635958 [cap1] or LOC103654477 [GRMZM2G317270] or LOC103635958 [cap1] or LOC103650775 [GRMZM2G476000] or LOC103635958 [cap1] or GRMZM2G327999 or LOC103635958 [cap1] or LOC103645972 [GRMZM2G140328] or LOC103635958 [cap1] or LOC100383926 [GRMZM2G006977] or LOC103635958 [cap1] or LOC100192002 [GRMZM2G428096] or LOC103635958 [cap1] or LOC103640509 [GRMZM5G878058] or LOC103635958 [cap1] or LOC103641566 [GRMZM2G118919] or LOC103635958 [cap1] or LOC100383276 [GRMZM2G132712] or LOC103635958 [cap1] or LOC100381420 [GRMZM2G352695] or LOC103635958 [cap1] or AC233878.1_FGP004 or GRMZM2G028812 or LOC103632953 [GRMZM2G340139] or GRMZM2G028812 or LOC103632990 [GRMZM2G330422] or GRMZM2G028812 or LOC103630548 [GRMZM2G305159] or GRMZM2G028812 or LOC103626217 [GRMZM2G144420] or GRMZM2G028812 or LOC103626686 [GRMZM5G893864] or GRMZM2G028812 or LOC103626686 [GRMZM5G892495] or GRMZM2G028812 or LOC103626686 [GRMZM2G115280] or GRMZM2G028812 or LOC103654328 [GRMZM2G357620] or GRMZM2G028812 or LOC103654477 [GRMZM2G317270] or GRMZM2G028812 or LOC103650775 [GRMZM2G476000] or GRMZM2G028812 or GRMZM2G327999 or GRMZM2G028812 or LOC103645972 [GRMZM2G140328] or GRMZM2G028812 or LOC100383926 [GRMZM2G006977] or GRMZM2G028812 or LOC100192002 [GRMZM2G428096] or GRMZM2G028812 or LOC103640509 [GRMZM5G878058] or GRMZM2G028812 or LOC103641566 [GRMZM2G118919] or GRMZM2G028812 or LOC100383276 [GRMZM2G132712] or GRMZM2G028812 or LOC100381420 [GRMZM2G352695] or GRMZM2G028812 or AC233878.1_FGP004 or LOC103632953 [GRMZM2G340139] or LOC103632990 [GRMZM2G330422] or LOC103632953 [GRMZM2G340139] or LOC103630548 [GRMZM2G305159] or LOC103632953 [GRMZM2G340139] or LOC103626217 [GRMZM2G144420] or LOC103632953 [GRMZM2G340139] or LOC103626686 [GRMZM5G893864] or LOC103632953 [GRMZM2G340139] or LOC103626686 [GRMZM5G892495] or LOC103632953 [GRMZM2G340139] or LOC103626686 [GRMZM2G115280] or LOC103632953 [GRMZM2G340139] or LOC103654328 [GRMZM2G357620] or LOC103632953 [GRMZM2G340139] or LOC103654477 [GRMZM2G317270] or LOC103632953 [GRMZM2G340139] or LOC103650775 [GRMZM2G476000] or LOC103632953 [GRMZM2G340139] or GRMZM2G327999 or LOC103632953 [GRMZM2G340139] or LOC103645972 [GRMZM2G140328] or LOC103632953 [GRMZM2G340139] or LOC100383926 [GRMZM2G006977] or LOC103632953 [GRMZM2G340139] or LOC100192002 [GRMZM2G428096] or LOC103632953 [GRMZM2G340139] or LOC103640509 [GRMZM5G878058] or LOC103632953 [GRMZM2G340139] or LOC103641566 [GRMZM2G118919] or LOC103632953 [GRMZM2G340139] or LOC100383276 [GRMZM2G132712] or LOC103632953 [GRMZM2G340139] or LOC100381420 [GRMZM2G352695] or LOC103632953 [GRMZM2G340139] or AC233878.1_FGP004 or LOC103632990 [GRMZM2G330422] or LOC103630548 [GRMZM2G305159] or LOC103632990 [GRMZM2G330422] or LOC103626217 [GRMZM2G144420] or LOC103632990 [GRMZM2G330422] or LOC103626686 [GRMZM5G893864] or LOC103632990 [GRMZM2G330422] or LOC103626686 [GRMZM5G892495] or LOC103632990 [GRMZM2G330422] or LOC103626686 [GRMZM2G115280] or LOC103632990 [GRMZM2G330422] or LOC103654328 [GRMZM2G357620] or LOC103632990 [GRMZM2G330422] or LOC103654477 [GRMZM2G317270] or LOC103632990 [GRMZM2G330422] or LOC103650775 [GRMZM2G476000] or LOC103632990 [GRMZM2G330422] or GRMZM2G327999 or LOC103632990 [GRMZM2G330422] or LOC103645972 [GRMZM2G140328] or LOC103632990 [GRMZM2G330422] or LOC100383926 [GRMZM2G006977] or LOC103632990 [GRMZM2G330422] or LOC100192002 [GRMZM2G428096] or LOC103632990 [GRMZM2G330422] or LOC103640509 [GRMZM5G878058] or LOC103632990 [GRMZM2G330422] or LOC103641566 [GRMZM2G118919] or LOC103632990 [GRMZM2G330422] or LOC100383276 [GRMZM2G132712] or LOC103632990 [GRMZM2G330422] or LOC100381420 [GRMZM2G352695] or LOC103632990 [GRMZM2G330422] or AC233878.1_FGP004 or LOC103630548 [GRMZM2G305159] or LOC103626217 [GRMZM2G144420] or LOC103630548 [GRMZM2G305159] or LOC103626686 [GRMZM5G893864] or LOC103630548 [GRMZM2G305159] or LOC103626686 [GRMZM5G892495] or LOC103630548 [GRMZM2G305159] or LOC103626686 [GRMZM2G115280] or LOC103630548 [GRMZM2G305159] or LOC103654328 [GRMZM2G357620] or LOC103630548 [GRMZM2G305159] or LOC103654477 [GRMZM2G317270] or LOC103630548 [GRMZM2G305159] or LOC103650775 [GRMZM2G476000] or LOC103630548 [GRMZM2G305159] or GRMZM2G327999 or LOC103630548 [GRMZM2G305159] or LOC103645972 [GRMZM2G140328] or LOC103630548 [GRMZM2G305159] or LOC100383926 [GRMZM2G006977] or LOC103630548 [GRMZM2G305159] or LOC100192002 [GRMZM2G428096] or LOC103630548 [GRMZM2G305159] or LOC103640509 [GRMZM5G878058] or LOC103630548 [GRMZM2G305159] or LOC103641566 [GRMZM2G118919] or LOC103630548 [GRMZM2G305159] or LOC100383276 [GRMZM2G132712] or LOC103630548 [GRMZM2G305159] or LOC100381420 [GRMZM2G352695] or LOC103630548 [GRMZM2G305159] or AC233878.1_FGP004 or LOC103626217 [GRMZM2G144420] or LOC103626686 [GRMZM5G893864] or LOC103626217 [GRMZM2G144420] or LOC103626686 [GRMZM5G892495] or LOC103626217 [GRMZM2G144420] or LOC103626686 [GRMZM2G115280] or LOC103626217 [GRMZM2G144420] or LOC103654328 [GRMZM2G357620] or LOC103626217 [GRMZM2G144420] or LOC103654477 [GRMZM2G317270] or LOC103626217 [GRMZM2G144420] or LOC103650775 [GRMZM2G476000] or LOC103626217 [GRMZM2G144420] or GRMZM2G327999 or LOC103626217 [GRMZM2G144420] or LOC103645972 [GRMZM2G140328] or LOC103626217 [GRMZM2G144420] or LOC100383926 [GRMZM2G006977] or LOC103626217 [GRMZM2G144420] or LOC100192002 [GRMZM2G428096] or LOC103626217 [GRMZM2G144420] or LOC103640509 [GRMZM5G878058] or LOC103626217 [GRMZM2G144420] or LOC103641566 [GRMZM2G118919] or LOC103626217 [GRMZM2G144420] or LOC100383276 [GRMZM2G132712] or LOC103626217 [GRMZM2G144420] or LOC100381420 [GRMZM2G352695] or LOC103626217 [GRMZM2G144420] or AC233878.1_FGP004 or LOC103626686 [GRMZM5G893864] or LOC103626686 [GRMZM5G892495] or LOC103626686 [GRMZM5G893864] or LOC103626686 [GRMZM2G115280] or LOC103626686 [GRMZM5G893864] or LOC103654328 [GRMZM2G357620] or LOC103626686 [GRMZM5G893864] or LOC103654477 [GRMZM2G317270] or LOC103626686 [GRMZM5G893864] or LOC103650775 [GRMZM2G476000] or LOC103626686 [GRMZM5G893864] or GRMZM2G327999 or LOC103626686 [GRMZM5G893864] or LOC103645972 [GRMZM2G140328] or LOC103626686 [GRMZM5G893864] or LOC100383926 [GRMZM2G006977] or LOC103626686 [GRMZM5G893864] or LOC100192002 [GRMZM2G428096] or LOC103626686 [GRMZM5G893864] or LOC103640509 [GRMZM5G878058] or LOC103626686 [GRMZM5G893864] or LOC103641566 [GRMZM2G118919] or LOC103626686 [GRMZM5G893864] or LOC100383276 [GRMZM2G132712] or LOC103626686 [GRMZM5G893864] or LOC100381420 [GRMZM2G352695] or LOC103626686 [GRMZM5G893864] or AC233878.1_FGP004 or LOC103626686 [GRMZM5G892495] or LOC103626686 [GRMZM2G115280] or LOC103626686 [GRMZM5G892495] or LOC103654328 [GRMZM2G357620] or LOC103626686 [GRMZM5G892495] or LOC103654477 [GRMZM2G317270] or LOC103626686 [GRMZM5G892495] or LOC103650775 [GRMZM2G476000] or LOC103626686 [GRMZM5G892495] or GRMZM2G327999 or LOC103626686 [GRMZM5G892495] or LOC103645972 [GRMZM2G140328] or LOC103626686 [GRMZM5G892495] or LOC100383926 [GRMZM2G006977] or LOC103626686 [GRMZM5G892495] or LOC100192002 [GRMZM2G428096] or LOC103626686 [GRMZM5G892495] or LOC103640509 [GRMZM5G878058] or LOC103626686 [GRMZM5G892495] or LOC103641566 [GRMZM2G118919] or LOC103626686 [GRMZM5G892495] or LOC100383276 [GRMZM2G132712] or LOC103626686 [GRMZM5G892495] or LOC100381420 [GRMZM2G352695] or LOC103626686 [GRMZM5G892495] or AC233878.1_FGP004 or LOC103626686 [GRMZM2G115280] or LOC103654328 [GRMZM2G357620] or LOC103626686 [GRMZM2G115280] or LOC103654477 [GRMZM2G317270] or LOC103626686 [GRMZM2G115280] or LOC103650775 [GRMZM2G476000] or LOC103626686 [GRMZM2G115280] or GRMZM2G327999 or LOC103626686 [GRMZM2G115280] or LOC103645972 [GRMZM2G140328] or LOC103626686 [GRMZM2G115280] or LOC100383926 [GRMZM2G006977] or LOC103626686 [GRMZM2G115280] or LOC100192002 [GRMZM2G428096] or LOC103626686 [GRMZM2G115280] or LOC103640509 [GRMZM5G878058] or LOC103626686 [GRMZM2G115280] or LOC103641566 [GRMZM2G118919] or LOC103626686 [GRMZM2G115280] or LOC100383276 [GRMZM2G132712] or LOC103626686 [GRMZM2G115280] or LOC100381420 [GRMZM2G352695] or LOC103626686 [GRMZM2G115280] or AC233878.1_FGP004 or LOC103654328 [GRMZM2G357620] or LOC103654477 [GRMZM2G317270] or LOC103654328 [GRMZM2G357620] or LOC103650775 [GRMZM2G476000] or LOC103654328 [GRMZM2G357620] or GRMZM2G327999 or LOC103654328 [GRMZM2G357620] or LOC103645972 [GRMZM2G140328] or LOC103654328 [GRMZM2G357620] or LOC100383926 [GRMZM2G006977] or LOC103654328 [GRMZM2G357620] or LOC100192002 [GRMZM2G428096] or LOC103654328 [GRMZM2G357620] or LOC103640509 [GRMZM5G878058] or LOC103654328 [GRMZM2G357620] or LOC103641566 [GRMZM2G118919] or LOC103654328 [GRMZM2G357620] or LOC100383276 [GRMZM2G132712] or LOC103654328 [GRMZM2G357620] or LOC100381420 [GRMZM2G352695] or LOC103654328 [GRMZM2G357620] or AC233878.1_FGP004 or LOC103654477 [GRMZM2G317270] or LOC103650775 [GRMZM2G476000] or LOC103654477 [GRMZM2G317270] or GRMZM2G327999 or LOC103654477 [GRMZM2G317270] or LOC103645972 [GRMZM2G140328] or LOC103654477 [GRMZM2G317270] or LOC100383926 [GRMZM2G006977] or LOC103654477 [GRMZM2G317270] or LOC100192002 [GRMZM2G428096] or LOC103654477 [GRMZM2G317270] or LOC103640509 [GRMZM5G878058] or LOC103654477 [GRMZM2G317270] or LOC103641566 [GRMZM2G118919] or LOC103654477 [GRMZM2G317270] or LOC100383276 [GRMZM2G132712] or LOC103654477 [GRMZM2G317270] or LOC100381420 [GRMZM2G352695] or LOC103654477 [GRMZM2G317270] or AC233878.1_FGP004 or LOC103650775 [GRMZM2G476000] or GRMZM2G327999 or LOC103650775 [GRMZM2G476000] or LOC103645972 [GRMZM2G140328] or LOC103650775 [GRMZM2G476000] or LOC100383926 [GRMZM2G006977] or LOC103650775 [GRMZM2G476000] or LOC100192002 [GRMZM2G428096] or LOC103650775 [GRMZM2G476000] or LOC103640509 [GRMZM5G878058] or LOC103650775 [GRMZM2G476000] or LOC103641566 [GRMZM2G118919] or LOC103650775 [GRMZM2G476000] or LOC100383276 [GRMZM2G132712] or LOC103650775 [GRMZM2G476000] or LOC100381420 [GRMZM2G352695] or LOC103650775 [GRMZM2G476000] or AC233878.1_FGP004 or GRMZM2G327999 or LOC103645972 [GRMZM2G140328] or GRMZM2G327999 or LOC100383926 [GRMZM2G006977] or GRMZM2G327999 or LOC100192002 [GRMZM2G428096] or GRMZM2G327999 or LOC103640509 [GRMZM5G878058] or GRMZM2G327999 or LOC103641566 [GRMZM2G118919] or GRMZM2G327999 or LOC100383276 [GRMZM2G132712] or GRMZM2G327999 or LOC100381420 [GRMZM2G352695] or GRMZM2G327999 or AC233878.1_FGP004 or LOC103645972 [GRMZM2G140328] or LOC100383926 [GRMZM2G006977] or LOC103645972 [GRMZM2G140328] or LOC100192002 [GRMZM2G428096] or LOC103645972 [GRMZM2G140328] or LOC103640509 [GRMZM5G878058] or LOC103645972 [GRMZM2G140328] or LOC103641566 [GRMZM2G118919] or LOC103645972 [GRMZM2G140328] or LOC100383276 [GRMZM2G132712] or LOC103645972 [GRMZM2G140328] or LOC100381420 [GRMZM2G352695] or LOC103645972 [GRMZM2G140328] or AC233878.1_FGP004 or LOC100383926 [GRMZM2G006977] or LOC100192002 [GRMZM2G428096] or LOC100383926 [GRMZM2G006977] or LOC103640509 [GRMZM5G878058] or LOC100383926 [GRMZM2G006977] or LOC103641566 [GRMZM2G118919] or LOC100383926 [GRMZM2G006977] or LOC100383276 [GRMZM2G132712] or LOC100383926 [GRMZM2G006977] or LOC100381420 [GRMZM2G352695] or LOC100383926 [GRMZM2G006977] or AC233878.1_FGP004 or LOC100192002 [GRMZM2G428096] or LOC103640509 [GRMZM5G878058] or LOC100192002 [GRMZM2G428096] or LOC103641566 [GRMZM2G118919] or LOC100192002 [GRMZM2G428096] or LOC100383276 [GRMZM2G132712] or LOC100192002 [GRMZM2G428096] or LOC100381420 [GRMZM2G352695] or LOC100192002 [GRMZM2G428096] or AC233878.1_FGP004 or LOC103640509 [GRMZM5G878058] or LOC103641566 [GRMZM2G118919] or LOC103640509 [GRMZM5G878058] or LOC100383276 [GRMZM2G132712] or LOC103640509 [GRMZM5G878058] or LOC100381420 [GRMZM2G352695] or LOC103640509 [GRMZM5G878058] or AC233878.1_FGP004 or LOC103641566 [GRMZM2G118919] or LOC100383276 [GRMZM2G132712] or LOC103641566 [GRMZM2G118919] or LOC100381420 [GRMZM2G352695] or LOC103641566 [GRMZM2G118919] or AC233878.1_FGP004 or LOC100383276 [GRMZM2G132712] or LOC100381420 [GRMZM2G352695] or LOC100383276 [GRMZM2G132712] or AC233878.1_FGP004 or LOC100381420 [GRMZM2G352695] or AC233878.1_FGP004.
- H+ [ Bundle sheath extracellular] + Alpha-Glucose [ Bundle sheath extracellular] => Alpha-Glucose [ Bundle sheath cytosol] + H+ [ Bundle sheath cytosol]. MR00899[c], encoded by LOC100304080 [GRMZM2G098679] or GRMZM2G160504.
- Alpha-Glucose [ Bundle sheath cytosol] => Alpha-Glucose [ Leaf]. BSC Exchange of ALPHA-GLUCOSE, no gene assigned.
- H+ [ Mesophyll extracellular] + Alpha-Glucose [ Mesophyll extracellular] => Alpha-Glucose [ Mesophyll cytosol] + H+ [ Mesophyll cytosol]. MR00899[d], encoded by LOC100304080 [GRMZM2G098679] or GRMZM2G160504.
- Alpha-Glucose [ Mesophyll cytosol] => Alpha-Glucose [ Leaf]. MC Exchange of ALPHA-GLUCOSE, no gene assigned.
- Zinc Cation [ Bundle sheath extracellular] => Zinc Cation [ Bundle sheath cytosol]. MR00969[c], encoded by LOC100283249 [GRMZM2G034551] or LOC100281849 [GRMZM2G093276] or LOC100283249 [GRMZM2G034551] or LOC100282628 [GRMZM2G045849] or LOC100281849 [GRMZM2G093276] or LOC100282628 [GRMZM2G045849].
- Zinc Cation [ Mesophyll extracellular] => Zinc Cation [ Mesophyll cytosol]. MR00969[d], encoded by LOC100283249 [GRMZM2G034551] or LOC100281849 [GRMZM2G093276] or LOC100283249 [GRMZM2G034551] or LOC100282628 [GRMZM2G045849] or LOC100281849 [GRMZM2G093276] or LOC100282628 [GRMZM2G045849].
- Copper [ Bundle sheath extracellular] => Copper [ Bundle sheath cytosol]. MR00970[c], encoded by LOC100304350 [GRMZM2G102786] or LOC100286321 [GRMZM2G042412] or LOC100304350 [GRMZM2G102786] or LOC103646489 [GRMZM2G055279] or LOC100286321 [GRMZM2G042412] or LOC103646489 [GRMZM2G055279].
- Copper [ Bundle sheath cytosol] => Copper [ Bundle sheath plastid]. Transport of CU+2 from B,c to B,p, no gene assigned.
- H2O [ Bundle sheath plastid] + ATP [ Bundle sheath plastid] + Copper [ Bundle sheath plastid] => Orthophosphate [ Bundle sheath plastid] + ADP [ Bundle sheath plastid] + Copper [ Bundle sheath cytosol]. MR00095[p], encoded by LOC100284630 [GRMZM2G000219] or LOC103640187 [GRMZM2G151406] or LOC100284630 [GRMZM2G000219] or LOC103640187 [GRMZM2G404702] or LOC100284630 [GRMZM2G000219] or LOC100281997 [GRMZM2G028134] or LOC100284630 [GRMZM2G000219] or LOC103636236 [GRMZM5G887216] or LOC100284630 [GRMZM2G000219] or AC205008.4_FGP002 or LOC100284630 [GRMZM2G000219] or LOC103629857 [GRMZM2G169788] or LOC100284630 [GRMZM2G000219] or LOC103626217 [GRMZM2G144420] or LOC100284630 [GRMZM2G000219] or LOC100501494 [GRMZM2G099191] or LOC100284630 [GRMZM2G000219] or LOC103626849 [GRMZM2G029951] or LOC100284630 [GRMZM2G000219] or LOC100381708 [GRMZM2G315931] or LOC100284630 [GRMZM2G000219] or LOC100501149 [GRMZM2G010152] or LOC100284630 [GRMZM2G000219] or GRMZM2G123765 or LOC100284630 [GRMZM2G000219] or LOC100502454 [GRMZM2G150450] or LOC100284630 [GRMZM2G000219] or LOC100274413 [GRMZM2G144083] or LOC100284630 [GRMZM2G000219] or LOC103646092 [GRMZM2G143512] or LOC100284630 [GRMZM2G000219] or LOC103646419 [GRMZM2G112039] or LOC100284630 [GRMZM2G000219] or LOC103647210 [GRMZM2G175576] or LOC103640187 [GRMZM2G151406] or LOC103640187 [GRMZM2G404702] or LOC103640187 [GRMZM2G151406] or LOC100281997 [GRMZM2G028134] or LOC103640187 [GRMZM2G151406] or LOC103636236 [GRMZM5G887216] or LOC103640187 [GRMZM2G151406] or AC205008.4_FGP002 or LOC103640187 [GRMZM2G151406] or LOC103629857 [GRMZM2G169788] or LOC103640187 [GRMZM2G151406] or LOC103626217 [GRMZM2G144420] or LOC103640187 [GRMZM2G151406] or LOC100501494 [GRMZM2G099191] or LOC103640187 [GRMZM2G151406] or LOC103626849 [GRMZM2G029951] or LOC103640187 [GRMZM2G151406] or LOC100381708 [GRMZM2G315931] or LOC103640187 [GRMZM2G151406] or LOC100501149 [GRMZM2G010152] or LOC103640187 [GRMZM2G151406] or GRMZM2G123765 or LOC103640187 [GRMZM2G151406] or LOC100502454 [GRMZM2G150450] or LOC103640187 [GRMZM2G151406] or LOC100274413 [GRMZM2G144083] or LOC103640187 [GRMZM2G151406] or LOC103646092 [GRMZM2G143512] or LOC103640187 [GRMZM2G151406] or LOC103646419 [GRMZM2G112039] or LOC103640187 [GRMZM2G151406] or LOC103647210 [GRMZM2G175576] or LOC103640187 [GRMZM2G404702] or LOC100281997 [GRMZM2G028134] or LOC103640187 [GRMZM2G404702] or LOC103636236 [GRMZM5G887216] or LOC103640187 [GRMZM2G404702] or AC205008.4_FGP002 or LOC103640187 [GRMZM2G404702] or LOC103629857 [GRMZM2G169788] or LOC103640187 [GRMZM2G404702] or LOC103626217 [GRMZM2G144420] or LOC103640187 [GRMZM2G404702] or LOC100501494 [GRMZM2G099191] or LOC103640187 [GRMZM2G404702] or LOC103626849 [GRMZM2G029951] or LOC103640187 [GRMZM2G404702] or LOC100381708 [GRMZM2G315931] or LOC103640187 [GRMZM2G404702] or LOC100501149 [GRMZM2G010152] or LOC103640187 [GRMZM2G404702] or GRMZM2G123765 or LOC103640187 [GRMZM2G404702] or LOC100502454 [GRMZM2G150450] or LOC103640187 [GRMZM2G404702] or LOC100274413 [GRMZM2G144083] or LOC103640187 [GRMZM2G404702] or LOC103646092 [GRMZM2G143512] or LOC103640187 [GRMZM2G404702] or LOC103646419 [GRMZM2G112039] or LOC103640187 [GRMZM2G404702] or LOC103647210 [GRMZM2G175576] or LOC100281997 [GRMZM2G028134] or LOC103636236 [GRMZM5G887216] or LOC100281997 [GRMZM2G028134] or AC205008.4_FGP002 or LOC100281997 [GRMZM2G028134] or LOC103629857 [GRMZM2G169788] or LOC100281997 [GRMZM2G028134] or LOC103626217 [GRMZM2G144420] or LOC100281997 [GRMZM2G028134] or LOC100501494 [GRMZM2G099191] or LOC100281997 [GRMZM2G028134] or LOC103626849 [GRMZM2G029951] or LOC100281997 [GRMZM2G028134] or LOC100381708 [GRMZM2G315931] or LOC100281997 [GRMZM2G028134] or LOC100501149 [GRMZM2G010152] or LOC100281997 [GRMZM2G028134] or GRMZM2G123765 or LOC100281997 [GRMZM2G028134] or LOC100502454 [GRMZM2G150450] or LOC100281997 [GRMZM2G028134] or LOC100274413 [GRMZM2G144083] or LOC100281997 [GRMZM2G028134] or LOC103646092 [GRMZM2G143512] or LOC100281997 [GRMZM2G028134] or LOC103646419 [GRMZM2G112039] or LOC100281997 [GRMZM2G028134] or LOC103647210 [GRMZM2G175576] or LOC103636236 [GRMZM5G887216] or AC205008.4_FGP002 or LOC103636236 [GRMZM5G887216] or LOC103629857 [GRMZM2G169788] or LOC103636236 [GRMZM5G887216] or LOC103626217 [GRMZM2G144420] or LOC103636236 [GRMZM5G887216] or LOC100501494 [GRMZM2G099191] or LOC103636236 [GRMZM5G887216] or LOC103626849 [GRMZM2G029951] or LOC103636236 [GRMZM5G887216] or LOC100381708 [GRMZM2G315931] or LOC103636236 [GRMZM5G887216] or LOC100501149 [GRMZM2G010152] or LOC103636236 [GRMZM5G887216] or GRMZM2G123765 or LOC103636236 [GRMZM5G887216] or LOC100502454 [GRMZM2G150450] or LOC103636236 [GRMZM5G887216] or LOC100274413 [GRMZM2G144083] or LOC103636236 [GRMZM5G887216] or LOC103646092 [GRMZM2G143512] or LOC103636236 [GRMZM5G887216] or LOC103646419 [GRMZM2G112039] or LOC103636236 [GRMZM5G887216] or LOC103647210 [GRMZM2G175576] or AC205008.4_FGP002 or LOC103629857 [GRMZM2G169788] or AC205008.4_FGP002 or LOC103626217 [GRMZM2G144420] or AC205008.4_FGP002 or LOC100501494 [GRMZM2G099191] or AC205008.4_FGP002 or LOC103626849 [GRMZM2G029951] or AC205008.4_FGP002 or LOC100381708 [GRMZM2G315931] or AC205008.4_FGP002 or LOC100501149 [GRMZM2G010152] or AC205008.4_FGP002 or GRMZM2G123765 or AC205008.4_FGP002 or LOC100502454 [GRMZM2G150450] or AC205008.4_FGP002 or LOC100274413 [GRMZM2G144083] or AC205008.4_FGP002 or LOC103646092 [GRMZM2G143512] or AC205008.4_FGP002 or LOC103646419 [GRMZM2G112039] or AC205008.4_FGP002 or LOC103647210 [GRMZM2G175576] or LOC103629857 [GRMZM2G169788] or LOC103626217 [GRMZM2G144420] or LOC103629857 [GRMZM2G169788] or LOC100501494 [GRMZM2G099191] or LOC103629857 [GRMZM2G169788] or LOC103626849 [GRMZM2G029951] or LOC103629857 [GRMZM2G169788] or LOC100381708 [GRMZM2G315931] or LOC103629857 [GRMZM2G169788] or LOC100501149 [GRMZM2G010152] or LOC103629857 [GRMZM2G169788] or GRMZM2G123765 or LOC103629857 [GRMZM2G169788] or LOC100502454 [GRMZM2G150450] or LOC103629857 [GRMZM2G169788] or LOC100274413 [GRMZM2G144083] or LOC103629857 [GRMZM2G169788] or LOC103646092 [GRMZM2G143512] or LOC103629857 [GRMZM2G169788] or LOC103646419 [GRMZM2G112039] or LOC103629857 [GRMZM2G169788] or LOC103647210 [GRMZM2G175576] or LOC103626217 [GRMZM2G144420] or LOC100501494 [GRMZM2G099191] or LOC103626217 [GRMZM2G144420] or LOC103626849 [GRMZM2G029951] or LOC103626217 [GRMZM2G144420] or LOC100381708 [GRMZM2G315931] or LOC103626217 [GRMZM2G144420] or LOC100501149 [GRMZM2G010152] or LOC103626217 [GRMZM2G144420] or GRMZM2G123765 or LOC103626217 [GRMZM2G144420] or LOC100502454 [GRMZM2G150450] or LOC103626217 [GRMZM2G144420] or LOC100274413 [GRMZM2G144083] or LOC103626217 [GRMZM2G144420] or LOC103646092 [GRMZM2G143512] or LOC103626217 [GRMZM2G144420] or LOC103646419 [GRMZM2G112039] or LOC103626217 [GRMZM2G144420] or LOC103647210 [GRMZM2G175576] or LOC100501494 [GRMZM2G099191] or LOC103626849 [GRMZM2G029951] or LOC100501494 [GRMZM2G099191] or LOC100381708 [GRMZM2G315931] or LOC100501494 [GRMZM2G099191] or LOC100501149 [GRMZM2G010152] or LOC100501494 [GRMZM2G099191] or GRMZM2G123765 or LOC100501494 [GRMZM2G099191] or LOC100502454 [GRMZM2G150450] or LOC100501494 [GRMZM2G099191] or LOC100274413 [GRMZM2G144083] or LOC100501494 [GRMZM2G099191] or LOC103646092 [GRMZM2G143512] or LOC100501494 [GRMZM2G099191] or LOC103646419 [GRMZM2G112039] or LOC100501494 [GRMZM2G099191] or LOC103647210 [GRMZM2G175576] or LOC103626849 [GRMZM2G029951] or LOC100381708 [GRMZM2G315931] or LOC103626849 [GRMZM2G029951] or LOC100501149 [GRMZM2G010152] or LOC103626849 [GRMZM2G029951] or GRMZM2G123765 or LOC103626849 [GRMZM2G029951] or LOC100502454 [GRMZM2G150450] or LOC103626849 [GRMZM2G029951] or LOC100274413 [GRMZM2G144083] or LOC103626849 [GRMZM2G029951] or LOC103646092 [GRMZM2G143512] or LOC103626849 [GRMZM2G029951] or LOC103646419 [GRMZM2G112039] or LOC103626849 [GRMZM2G029951] or LOC103647210 [GRMZM2G175576] or LOC100381708 [GRMZM2G315931] or LOC100501149 [GRMZM2G010152] or LOC100381708 [GRMZM2G315931] or GRMZM2G123765 or LOC100381708 [GRMZM2G315931] or LOC100502454 [GRMZM2G150450] or LOC100381708 [GRMZM2G315931] or LOC100274413 [GRMZM2G144083] or LOC100381708 [GRMZM2G315931] or LOC103646092 [GRMZM2G143512] or LOC100381708 [GRMZM2G315931] or LOC103646419 [GRMZM2G112039] or LOC100381708 [GRMZM2G315931] or LOC103647210 [GRMZM2G175576] or LOC100501149 [GRMZM2G010152] or GRMZM2G123765 or LOC100501149 [GRMZM2G010152] or LOC100502454 [GRMZM2G150450] or LOC100501149 [GRMZM2G010152] or LOC100274413 [GRMZM2G144083] or LOC100501149 [GRMZM2G010152] or LOC103646092 [GRMZM2G143512] or LOC100501149 [GRMZM2G010152] or LOC103646419 [GRMZM2G112039] or LOC100501149 [GRMZM2G010152] or LOC103647210 [GRMZM2G175576] or GRMZM2G123765 or LOC100502454 [GRMZM2G150450] or GRMZM2G123765 or LOC100274413 [GRMZM2G144083] or GRMZM2G123765 or LOC103646092 [GRMZM2G143512] or GRMZM2G123765 or LOC103646419 [GRMZM2G112039] or GRMZM2G123765 or LOC103647210 [GRMZM2G175576] or LOC100502454 [GRMZM2G150450] or LOC100274413 [GRMZM2G144083] or LOC100502454 [GRMZM2G150450] or LOC103646092 [GRMZM2G143512] or LOC100502454 [GRMZM2G150450] or LOC103646419 [GRMZM2G112039] or LOC100502454 [GRMZM2G150450] or LOC103647210 [GRMZM2G175576] or LOC100274413 [GRMZM2G144083] or LOC103646092 [GRMZM2G143512] or LOC100274413 [GRMZM2G144083] or LOC103646419 [GRMZM2G112039] or LOC100274413 [GRMZM2G144083] or LOC103647210 [GRMZM2G175576] or LOC103646092 [GRMZM2G143512] or LOC103646419 [GRMZM2G112039] or LOC103646092 [GRMZM2G143512] or LOC103647210 [GRMZM2G175576] or LOC103646419 [GRMZM2G112039] or LOC103647210 [GRMZM2G175576].
- Copper [ Mesophyll extracellular] => Copper [ Mesophyll cytosol]. MR00970[d], encoded by LOC100304350 [GRMZM2G102786] or LOC100286321 [GRMZM2G042412] or LOC100304350 [GRMZM2G102786] or LOC103646489 [GRMZM2G055279] or LOC100286321 [GRMZM2G042412] or LOC103646489 [GRMZM2G055279].
- H2O [ Mesophyll cytosol] + ATP [ Mesophyll cytosol] + Copper [ Mesophyll cytosol] => ADP [ Mesophyll cytosol] + Orthophosphate [ Mesophyll cytosol] + Copper [ Mesophyll plastid]. MR00889[q], encoded by LOC100284630 [GRMZM2G000219].